Butanoate metabolism in Limosilactobacillus mucosae
Subsystem of Lactobacillus mucosae strain WCC8 (Tjmoutinho/Lactobacillus), a genome-scale metabolic model of Limosilactobacillus mucosae. It holds 3 reactions and 2 genes.
The model file names no subsystems; reactions are grouped by the subsystem or pathway that their identifiers have in BiGG, VMH, KEGG or MetaCyc, so a group may be only a fragment of its pathway.

1. (R,R)-Butane-2,3-diol:NAD+ oxidoreductase, EC 1.1.1.4
   NAD + BDOH ⇌ NADH + H+ + ACTN  (cytosol)
   Genes: 97478_._20_._peg_._1887

2. (R)-Acetoin racemase, EC 5.1.2.4
   ACTN ⇌ (S)-Acetoin  (cytosol)
   Genes: 97478_._20_._peg_._1646

3. Acetoin:NAD+ oxidoreductase, EC 1.1.1.-, 1.1.1.304, 1.1.1.5
   NAD + ACTN ⇌ NADH + H+ + DTYL  (cytosol)
   Genes: 97478_._20_._peg_._1887